One subsystem of Pseudomonas aeruginosa NCGM2 S1 (Bhagyasri20/ScRNA_seq), a genome-scale metabolic model of Pseudomonas aeruginosa: 7 reactions and 7 genes.
The model file names no subsystems; reactions are grouped by the subsystem or pathway that their identifiers have in BiGG, VMH, KEGG or MetaCyc, so a group may be only a fragment of its pathway.

1. Glutamate Decarboxylase, EC 4.1.1.15
   L-glutamate + H+ => 4-Aminobutanoate + CO2  (cytosol)
   Rhea 17785, 17786; KEGG R00261; MetaNetX MNXR95942

2. Glutamate dehydrogenase (NAD), EC 1.4.1.2, 1.4.1.3, 1.4.1.4
   L-glutamate + H2O + NAD+ => 2-Oxoglutarate + H+ + NADH + Ammonium  (cytosol)
   Genes: 1089456.3.4166_7.peg
   Rhea 15133, 15134; KEGG R00243; MetaNetX MNXR144972

3. L-Glutamate:NADP+ oxidoreductase (transaminating)
   2 L-glutamate + NADP+ <=> 2-Oxoglutarate + L-glutamine + H+ + NADPH  (cytosol)
   Genes: 1089456.5.peg.481 and 1089456.5.peg.480
   Rhea 15501, 15502; KEGG R00114; MetaNetX MNXR100291

4. Glutamate synthase (NADH2), EC 1.4.1.14
   2-Oxoglutarate + L-glutamine + H+ + NADH => 2 L-glutamate + NAD+  (cytosol)
   Genes: 1089456.3.478_1.peg or 1089456.3.479_2.peg
   Rhea 13753, 13754; KEGG R00093; MetaNetX MNXR100289

5. Glutamine Synthetase, EC 6.3.1.2
   ATP-energy + L-glutamate + Ammonium => ADP + L-glutamine + H+ + phosphate  (cytosol)
   Genes: 1089456.3.392_18.peg
   Rhea 16169, 16170; KEGG R00253; MetaNetX MNXR100024

6. Glutaminase, EC 1.4.1.13, 1.4.7.1, 3.5.1.2
   L-glutamine + H2O => L-glutamate + Ammonium  (cytosol)
   Genes: 1089456.3.2507.peg
   Rhea 15889, 15890; KEGG R00256; MetaNetX MNXR100030

7. Glutamate synthase (NADPH), EC 1.4.1.13
   2-Oxoglutarate + L-glutamine + H+ + NADPH => 2 L-glutamate + NADP+  (cytosol)
   Genes: 1089456.5.peg.480 and 1089456.5.peg.481
   Rhea 15501, 15502; KEGG R00114; MetaNetX MNXR100291

Genes: 1089456.3.4166_7.peg, 1089456.3.2507.peg, 1089456.5.peg.481, 1089456.5.peg.480, 1089456.3.392_18.peg, 1089456.3.478_1.peg, 1089456.3.479_2.peg

Subsystem: Glutamate metabolism